One subsystem of KBase model GCF_001402875.1, a genome-scale metabolic model of Blastochloris viridis: 8 reactions and 12 genes.
The model file names no subsystems; reactions are grouped by the subsystem or pathway that their identifiers have in BiGG, VMH, KEGG or MetaCyc, so a group may be only a fragment of its pathway.

reaction | equation | compartment | EC | gene rule | PMID
phosphoenolpyruvate:N-acetyl-D-mannosamine C-(1-carboxyvinyl)transferase (phosphate-hydrolysing, 2-carboxy-2-oxoethyl-forming) | H2O + Phosphoenolpyruvate + N-Acetyl-D-mannosamine -> Phosphate + Neu5Ac | cytosol | 2.5.1.56, 4.1.3.19 | BVIR_RS09565 | -
CTP:N-acetylneuraminate cytidylyltransferase | CTP + Neu5Ac -> PPi + H+ + CMP-N-acetylneuraminate | cytosol | 2.7.7.43 | BVIR_RS09580 | -
UDP-N-acetylmuramate:NADP+ oxidoreductase | NADP + UDP-MurNAc <-> NADPH + H+ + UDP-N-acetylglucosamine enolpyruvate | cytosol | 1.1.1.158, 1.3.1.98 | BVIR_RS02000 | -
Phosphoenolpyruvate:UDP-N-acetyl-D-glucosamine 1-carboxyvinyl-transferase | UDP-N-acetylglucosamine + Phosphoenolpyruvate <-> Phosphate + UDP-N-acetylglucosamine enolpyruvate | cytosol | 2.5.1.7 | BVIR_RS03610 | -
Acetyl-CoA:D-glucosamine-1-phosphate N-acetyltransferase | Acetyl-CoA + D-Glucosamine1-phosphate -> CoA + H+ + N-Acetyl-D-glucosamine1-phosphate | cytosol | 2.3.1.157 | BVIR_RS07310 | -
UTP:N-acetyl-alpha-D-glucosamine-1-phosphate uridylyltransferase | UTP + N-Acetyl-D-glucosamine1-phosphate <-> PPi + UDP-N-acetylglucosamine | cytosol | 2.7.7.23 | BVIR_RS07310 | -
UDP-N-acetyl-D-glucosamine 4-epimerase | UDP-N-acetylglucosamine <-> UDP-N-acetyl-D-galactosamine | cytosol | 5.1.3.2, 5.1.3.7 | BVIR_RS04420 and BVIR_RS03150 and BVIR_RS15285 and BVIR_RS12515 and BVIR_RS04515 | -
D-Glucosamine 1-phosphate 1,6-phosphomutase | D-Glucosamine1-phosphate <-> D-Glucosamine phosphate | cytosol | 5.4.2.10 | BVIR_RS13410 and BVIR_RS14800 | -

Genes: BVIR_RS09580, BVIR_RS04420, BVIR_RS03150, BVIR_RS15285, BVIR_RS12515, BVIR_RS04515, BVIR_RS09565, BVIR_RS02000, BVIR_RS03610, BVIR_RS07310, BVIR_RS13410, BVIR_RS14800

Subsystem: Amino sugar and nucleotide sugar metabolism